Fatty acid metabolism - Variovorax paradoxus S110
KEGG pathway vap01212
Organism: Variovorax paradoxus S110 (Prokaryotes > Bacteria > Betaproteobacteria > Variovorax)
The steps and any description are KEGG's general ones. This genome's genes are matched to them by orthology.
Class: Pathway map

[Fatty acid biosynthesis, elongation (module M00083, complete in this genome)]
1) Acetyl-[acyl-carrier protein] + Malonyl-[acyl-carrier protein] => Acetoacetyl-[acp]. Acetyl-[acyl-carrier protein] + Malonyl-[acyl-carrier protein] <=> Acetoacetyl-[acp] + CO2 + Acyl-carrier protein (R04355, EC 2.3.1.179, 2.3.1.41). Catalysed by 3-oxoacyl-[acyl-carrier-protein] synthase I: Vapar_0262, Vapar_0539, Vapar_3383; 3-oxoacyl-[acyl-carrier-protein] synthase II: Vapar_0033, Vapar_1393, Vapar_1846.
2) Acetoacetyl-[acp] => (3R)-3-Hydroxybutanoyl-[acyl-carrier protein]. (3R)-3-Hydroxybutanoyl-[acyl-carrier protein] + NADP+ <=> Acetoacetyl-[acp] + NADPH + H+ (R04533, EC 1.1.1.100). Catalysed by 3-oxoacyl-[acyl-carrier protein] reductase: Vapar_0624, Vapar_1256, Vapar_1391, Vapar_1499, Vapar_1509, Vapar_1720, Vapar_2678, Vapar_5033, Vapar_5678, Vapar_5771.
3) (3R)-3-Hydroxybutanoyl-[acyl-carrier protein] => But-2-enoyl-[acyl-carrier protein]. (3R)-3-Hydroxybutanoyl-[acyl-carrier protein] <=> But-2-enoyl-[acyl-carrier protein] + H2O (R04428, EC 4.2.1.59). Catalysed by 3-hydroxyacyl-[acyl-carrier-protein] dehydratase: Vapar_2610.
4) But-2-enoyl-[acyl-carrier protein] => Butyryl-[acp]. Butyryl-[acp] + NAD+ <=> But-2-enoyl-[acyl-carrier protein] + NADH + H+ (R04429, EC 1.3.1.9). Catalysed by enoyl-[acyl-carrier protein] reductase I: Vapar_2740; enoyl-[acyl-carrier protein] reductase / trans-2-enoyl-CoA reductase (NAD+): Vapar_4037. Alternatively: Butyryl-[acp] + NADP+ <=> But-2-enoyl-[acyl-carrier protein] + NADPH + H+ (R04430, EC 1.3.1.10). Catalysed by enoyl-[acyl-carrier protein] reductase I: Vapar_2740.
5) Butyryl-[acp] + Malonyl-[acyl-carrier protein] => 3-Oxohexanoyl-[acp]. Butyryl-[acp] + Malonyl-[acyl-carrier protein] <=> 3-Oxohexanoyl-[acp] + CO2 + Acyl-carrier protein (R04952, EC 2.3.1.179, 2.3.1.41). Catalysed by 3-oxoacyl-[acyl-carrier-protein] synthase I: Vapar_0262, Vapar_0539, Vapar_3383; 3-oxoacyl-[acyl-carrier-protein] synthase II: Vapar_0033, Vapar_1393, Vapar_1846.
6) 3-Oxohexanoyl-[acp] => (3R)-3-Hydroxyhexanoyl-[acyl-carrier protein]. (3R)-3-Hydroxyhexanoyl-[acyl-carrier protein] + NADP+ <=> 3-Oxohexanoyl-[acp] + NADPH + H+ (R04953, EC 1.1.1.100). Catalysed by 3-oxoacyl-[acyl-carrier protein] reductase: Vapar_0624, Vapar_1256, Vapar_1391, Vapar_1499, Vapar_1509, Vapar_1720, Vapar_2678, Vapar_5033, Vapar_5678, Vapar_5771.
7) (3R)-3-Hydroxyhexanoyl-[acyl-carrier protein] => trans-Hex-2-enoyl-[acp]. (3R)-3-Hydroxyhexanoyl-[acyl-carrier protein] <=> trans-Hex-2-enoyl-[acp] + H2O (R04954, EC 4.2.1.59). Catalysed by 3-hydroxyacyl-[acyl-carrier-protein] dehydratase: Vapar_2610.
8) trans-Hex-2-enoyl-[acp] => Hexanoyl-[acp]. Hexanoyl-[acp] + NAD+ <=> trans-Hex-2-enoyl-[acp] + NADH + H+ (R04955, EC 1.3.1.9). Catalysed by enoyl-[acyl-carrier protein] reductase I: Vapar_2740; enoyl-[acyl-carrier protein] reductase / trans-2-enoyl-CoA reductase (NAD+): Vapar_4037. Alternatively: Hexanoyl-[acp] + NADP+ <=> trans-Hex-2-enoyl-[acp] + NADPH + H+ (R04956, EC 1.3.1.10). Catalysed by enoyl-[acyl-carrier protein] reductase I: Vapar_2740.
9) Hexanoyl-[acp] + Malonyl-[acyl-carrier protein] => 3-Oxooctanoyl-[acp]. Hexanoyl-[acp] + Malonyl-[acyl-carrier protein] <=> 3-Oxooctanoyl-[acp] + CO2 + Acyl-carrier protein (R04957, EC 2.3.1.179, 2.3.1.41). Catalysed by 3-oxoacyl-[acyl-carrier-protein] synthase I: Vapar_0262, Vapar_0539, Vapar_3383; 3-oxoacyl-[acyl-carrier-protein] synthase II: Vapar_0033, Vapar_1393, Vapar_1846.
10) 3-Oxooctanoyl-[acp] => (3R)-3-Hydroxyoctanoyl-[acyl-carrier protein]. (3R)-3-Hydroxyoctanoyl-[acyl-carrier protein] + NADP+ <=> 3-Oxooctanoyl-[acp] + NADPH + H+ (R04536, EC 1.1.1.100). Catalysed by 3-oxoacyl-[acyl-carrier protein] reductase: Vapar_0624, Vapar_1256, Vapar_1391, Vapar_1499, Vapar_1509, Vapar_1720, Vapar_2678, Vapar_5033, Vapar_5678, Vapar_5771.
11) (3R)-3-Hydroxyoctanoyl-[acyl-carrier protein] => trans-Oct-2-enoyl-[acp]. (3R)-3-Hydroxyoctanoyl-[acyl-carrier protein] <=> trans-Oct-2-enoyl-[acp] + H2O (R04537, EC 4.2.1.59). Catalysed by 3-hydroxyacyl-[acyl-carrier-protein] dehydratase: Vapar_2610.
12) trans-Oct-2-enoyl-[acp] => Octanoyl-[acp]. Octanoyl-[acp] + NAD+ <=> trans-Oct-2-enoyl-[acp] + NADH + H+ (R04958, EC 1.3.1.9). Catalysed by enoyl-[acyl-carrier protein] reductase I: Vapar_2740; enoyl-[acyl-carrier protein] reductase / trans-2-enoyl-CoA reductase (NAD+): Vapar_4037. Alternatively: Octanoyl-[acp] + NADP+ <=> trans-Oct-2-enoyl-[acp] + NADPH + H+ (R04959, EC 1.3.1.10). Catalysed by enoyl-[acyl-carrier protein] reductase I: Vapar_2740.
13) Octanoyl-[acp] + Malonyl-[acyl-carrier protein] => 3-Oxodecanoyl-[acp]. Octanoyl-[acp] + Malonyl-[acyl-carrier protein] <=> 3-Oxodecanoyl-[acp] + CO2 + Acyl-carrier protein (R04960, EC 2.3.1.179, 2.3.1.41). Catalysed by 3-oxoacyl-[acyl-carrier-protein] synthase I: Vapar_0262, Vapar_0539, Vapar_3383; 3-oxoacyl-[acyl-carrier-protein] synthase II: Vapar_0033, Vapar_1393, Vapar_1846.
14) 3-Oxodecanoyl-[acp] => (3R)-3-Hydroxydecanoyl-[acyl-carrier protein]. (3R)-3-Hydroxydecanoyl-[acyl-carrier protein] + NADP+ <=> 3-Oxodecanoyl-[acp] + NADPH (R04534, EC 1.1.1.100). Catalysed by 3-oxoacyl-[acyl-carrier protein] reductase: Vapar_0624, Vapar_1256, Vapar_1391, Vapar_1499, Vapar_1509, Vapar_1720, Vapar_2678, Vapar_5033, Vapar_5678, Vapar_5771.
15) (3R)-3-Hydroxydecanoyl-[acyl-carrier protein] => trans-Dec-2-enoyl-[acp]. (3R)-3-Hydroxydecanoyl-[acyl-carrier protein] <=> trans-Dec-2-enoyl-[acp] + H2O (R04535, EC 4.2.1.59). Catalysed by 3-hydroxyacyl-[acyl-carrier-protein] dehydratase: Vapar_2610.
16) trans-Dec-2-enoyl-[acp] => Decanoyl-[acp]. Decanoyl-[acp] + NAD+ <=> trans-Dec-2-enoyl-[acp] + NADH + H+ (R04961, EC 1.3.1.9). Catalysed by enoyl-[acyl-carrier protein] reductase I: Vapar_2740; enoyl-[acyl-carrier protein] reductase / trans-2-enoyl-CoA reductase (NAD+): Vapar_4037. Alternatively: Decanoyl-[acp] + NADP+ <=> trans-Dec-2-enoyl-[acp] + NADPH + H+ (R04962, EC 1.3.1.10). Catalysed by enoyl-[acyl-carrier protein] reductase I: Vapar_2740.
17) Decanoyl-[acp] + Malonyl-[acyl-carrier protein] => 3-Oxododecanoyl-[acp]. Decanoyl-[acp] + Malonyl-[acyl-carrier protein] <=> 3-Oxododecanoyl-[acp] + CO2 + Acyl-carrier protein (R04963, EC 2.3.1.179, 2.3.1.41). Catalysed by 3-oxoacyl-[acyl-carrier-protein] synthase I: Vapar_0262, Vapar_0539, Vapar_3383; 3-oxoacyl-[acyl-carrier-protein] synthase II: Vapar_0033, Vapar_1393, Vapar_1846.
18) 3-Oxododecanoyl-[acp] => (3R)-3-Hydroxydodecanoyl-[acyl-carrier protein]. (3R)-3-Hydroxydodecanoyl-[acyl-carrier protein] + NADP+ <=> 3-Oxododecanoyl-[acp] + NADPH + H+ (R04964, EC 1.1.1.100). Catalysed by 3-oxoacyl-[acyl-carrier protein] reductase: Vapar_0624, Vapar_1256, Vapar_1391, Vapar_1499, Vapar_1509, Vapar_1720, Vapar_2678, Vapar_5033, Vapar_5678, Vapar_5771.
19) (3R)-3-Hydroxydodecanoyl-[acyl-carrier protein] => trans-Dodec-2-enoyl-[acp]. (3R)-3-Hydroxydodecanoyl-[acyl-carrier protein] <=> trans-Dodec-2-enoyl-[acp] + H2O (R04965, EC 4.2.1.59). Catalysed by 3-hydroxyacyl-[acyl-carrier-protein] dehydratase: Vapar_2610.
20) trans-Dodec-2-enoyl-[acp] => Dodecanoyl-[acyl-carrier protein]. Dodecanoyl-[acyl-carrier protein] + NAD+ <=> trans-Dodec-2-enoyl-[acp] + NADH + H+ (R04724, EC 1.3.1.9). Catalysed by enoyl-[acyl-carrier protein] reductase I: Vapar_2740; enoyl-[acyl-carrier protein] reductase / trans-2-enoyl-CoA reductase (NAD+): Vapar_4037. Alternatively: Dodecanoyl-[acyl-carrier protein] + NADP+ <=> trans-Dodec-2-enoyl-[acp] + NADPH + H+ (R04725, EC 1.3.1.10). Catalysed by enoyl-[acyl-carrier protein] reductase I: Vapar_2740.
21) Dodecanoyl-[acyl-carrier protein] + Malonyl-[acyl-carrier protein] => 3-Oxotetradecanoyl-[acp]. Dodecanoyl-[acyl-carrier protein] + Malonyl-[acyl-carrier protein] <=> 3-Oxotetradecanoyl-[acp] + CO2 + Acyl-carrier protein (R04726, EC 2.3.1.179, 2.3.1.41). Catalysed by 3-oxoacyl-[acyl-carrier-protein] synthase I: Vapar_0262, Vapar_0539, Vapar_3383; 3-oxoacyl-[acyl-carrier-protein] synthase II: Vapar_0033, Vapar_1393, Vapar_1846.
22) 3-Oxotetradecanoyl-[acp] => (3R)-3-Hydroxytetradecanoyl-[acyl-carrier protein]. (3R)-3-Hydroxytetradecanoyl-[acyl-carrier protein] + NADP+ <=> 3-Oxotetradecanoyl-[acp] + NADPH + H+ (R04566, EC 1.1.1.100). Catalysed by 3-oxoacyl-[acyl-carrier protein] reductase: Vapar_0624, Vapar_1256, Vapar_1391, Vapar_1499, Vapar_1509, Vapar_1720, Vapar_2678, Vapar_5033, Vapar_5678, Vapar_5771.
23) (3R)-3-Hydroxytetradecanoyl-[acyl-carrier protein] => trans-Tetradec-2-enoyl-[acp]. (3R)-3-Hydroxytetradecanoyl-[acyl-carrier protein] <=> trans-Tetradec-2-enoyl-[acp] + H2O (R04568, EC 4.2.1.59). Catalysed by 3-hydroxyacyl-[acyl-carrier-protein] dehydratase: Vapar_2610.
24) trans-Tetradec-2-enoyl-[acp] => Tetradecanoyl-[acp]. Tetradecanoyl-[acp] + NAD+ <=> trans-Tetradec-2-enoyl-[acp] + NADH + H+ (R04966, EC 1.3.1.9). Catalysed by enoyl-[acyl-carrier protein] reductase I: Vapar_2740; enoyl-[acyl-carrier protein] reductase / trans-2-enoyl-CoA reductase (NAD+): Vapar_4037. Alternatively: Tetradecanoyl-[acp] + NADP+ <=> trans-Tetradec-2-enoyl-[acp] + NADPH + H+ (R04967, EC 1.3.1.10). Catalysed by enoyl-[acyl-carrier protein] reductase I: Vapar_2740.
25) Tetradecanoyl-[acp] + Malonyl-[acyl-carrier protein] => 3-Oxohexadecanoyl-[acp]. Tetradecanoyl-[acp] + Malonyl-[acyl-carrier protein] <=> 3-Oxohexadecanoyl-[acp] + CO2 + Acyl-carrier protein (R04968, EC 2.3.1.179, 2.3.1.41). Catalysed by 3-oxoacyl-[acyl-carrier-protein] synthase I: Vapar_0262, Vapar_0539, Vapar_3383; 3-oxoacyl-[acyl-carrier-protein] synthase II: Vapar_0033, Vapar_1393, Vapar_1846.
26) 3-Oxohexadecanoyl-[acp] => (3R)-3-Hydroxypalmitoyl-[acyl-carrier protein]. (3R)-3-Hydroxypalmitoyl-[acyl-carrier protein] + NADP+ <=> 3-Oxohexadecanoyl-[acp] + NADPH + H+ (R04543, EC 1.1.1.100). Catalysed by 3-oxoacyl-[acyl-carrier protein] reductase: Vapar_0624, Vapar_1256, Vapar_1391, Vapar_1499, Vapar_1509, Vapar_1720, Vapar_2678, Vapar_5033, Vapar_5678, Vapar_5771.
27) (3R)-3-Hydroxypalmitoyl-[acyl-carrier protein] => trans-Hexadec-2-enoyl-[acp]. (3R)-3-Hydroxypalmitoyl-[acyl-carrier protein] <=> trans-Hexadec-2-enoyl-[acp] + H2O (R04544, EC 4.2.1.59). Catalysed by 3-hydroxyacyl-[acyl-carrier-protein] dehydratase: Vapar_2610.
28) trans-Hexadec-2-enoyl-[acp] => Hexadecanoyl-[acp]. Hexadecanoyl-[acp] + NAD+ <=> trans-Hexadec-2-enoyl-[acp] + NADH + H+ (R04969, EC 1.3.1.9). Catalysed by enoyl-[acyl-carrier protein] reductase I: Vapar_2740; enoyl-[acyl-carrier protein] reductase / trans-2-enoyl-CoA reductase (NAD+): Vapar_4037. Alternatively: Hexadecanoyl-[acp] + NADP+ <=> trans-Hexadec-2-enoyl-[acp] + NADPH + H+ (R04970, EC 1.3.1.10). Catalysed by enoyl-[acyl-carrier protein] reductase I: Vapar_2740.

[beta-Oxidation (module M00087, complete in this genome)]
1) Palmitoyl-CoA => trans-Hexadec-2-enoyl-CoA. Palmitoyl-CoA + FAD <=> trans-Hexadec-2-enoyl-CoA + FADH2 (R01279, EC 1.3.8.7, 1.3.8.8, 1.3.99.-). Catalysed by acyl-CoA dehydrogenase: Vapar_1312, Vapar_2628, Vapar_4712, Vapar_5041, Vapar_6158, Vapar_6219; long-chain-acyl-CoA dehydrogenase: Vapar_0443, Vapar_5772; acyl-CoA dehydrogenase: Vapar_1437.
2) trans-Hexadec-2-enoyl-CoA <=> (S)-3-Hydroxyhexadecanoyl-CoA. (S)-3-Hydroxyhexadecanoyl-CoA <=> trans-Hexadec-2-enoyl-CoA + H2O (R04738, EC 4.2.1.17). Catalysed by enoyl-CoA hydratase: Vapar_4646; 3-hydroxyacyl-CoA dehydrogenase / enoyl-CoA hydratase / 3-hydroxybutyryl-CoA epimerase: Vapar_5874.
3) (S)-3-Hydroxyhexadecanoyl-CoA <=> 3-Oxopalmitoyl-CoA. (S)-3-Hydroxyhexadecanoyl-CoA + NAD+ <=> 3-Oxopalmitoyl-CoA + NADH + H+ (R04737, EC 1.1.1.35). Catalysed by 3-hydroxyacyl-CoA dehydrogenase / enoyl-CoA hydratase / 3-hydroxybutyryl-CoA epimerase: Vapar_5874; 3-hydroxyacyl-CoA dehydrogenase: Vapar_0812, Vapar_0844, Vapar_2925.
4) 3-Oxopalmitoyl-CoA <=> Tetradecanoyl-CoA + Acetyl-CoA. Tetradecanoyl-CoA + Acetyl-CoA <=> CoA + 3-Oxopalmitoyl-CoA (R03991, EC 2.3.1.16). Catalysed by acetyl-CoA acyltransferase: Vapar_0814, Vapar_3455.
5) Tetradecanoyl-CoA => trans-Tetradec-2-enoyl-CoA. Tetradecanoyl-CoA + FAD <=> trans-Tetradec-2-enoyl-CoA + FADH2 (R03990, EC 1.3.8.7, 1.3.8.8, 1.3.99.-). Catalysed by acyl-CoA dehydrogenase: Vapar_1312, Vapar_2628, Vapar_4712, Vapar_5041, Vapar_6158, Vapar_6219; long-chain-acyl-CoA dehydrogenase: Vapar_0443, Vapar_5772; acyl-CoA dehydrogenase: Vapar_1437.
6) trans-Tetradec-2-enoyl-CoA <=> (S)-3-Hydroxytetradecanoyl-CoA. (S)-3-Hydroxytetradecanoyl-CoA <=> trans-Tetradec-2-enoyl-CoA + H2O (R04740, EC 4.2.1.17). Catalysed by enoyl-CoA hydratase: Vapar_4646; 3-hydroxyacyl-CoA dehydrogenase / enoyl-CoA hydratase / 3-hydroxybutyryl-CoA epimerase: Vapar_5874.
7) (S)-3-Hydroxytetradecanoyl-CoA <=> 3-Oxotetradecanoyl-CoA. (S)-3-Hydroxytetradecanoyl-CoA + NAD+ <=> 3-Oxotetradecanoyl-CoA + NADH (R04739, EC 1.1.1.35). Catalysed by 3-hydroxyacyl-CoA dehydrogenase / enoyl-CoA hydratase / 3-hydroxybutyryl-CoA epimerase: Vapar_5874; 3-hydroxyacyl-CoA dehydrogenase: Vapar_0812, Vapar_0844, Vapar_2925.
8) 3-Oxotetradecanoyl-CoA <=> Lauroyl-CoA + Acetyl-CoA. Lauroyl-CoA + Acetyl-CoA <=> CoA + 3-Oxotetradecanoyl-CoA (R03858, EC 2.3.1.16). Catalysed by acetyl-CoA acyltransferase: Vapar_0814, Vapar_3455.
9) Lauroyl-CoA => 2-trans-Dodecenoyl-CoA. Lauroyl-CoA + FAD <=> 2-trans-Dodecenoyl-CoA + FADH2 (R03857, EC 1.3.8.7, 1.3.8.8, 1.3.99.-). Catalysed by acyl-CoA dehydrogenase: Vapar_1312, Vapar_2628, Vapar_4712, Vapar_5041, Vapar_6158, Vapar_6219; long-chain-acyl-CoA dehydrogenase: Vapar_0443, Vapar_5772; acyl-CoA dehydrogenase: Vapar_1437.
10) 2-trans-Dodecenoyl-CoA <=> (S)-3-Hydroxydodecanoyl-CoA. (S)-3-Hydroxydodecanoyl-CoA <=> 2-trans-Dodecenoyl-CoA + H2O (R04170, EC 4.2.1.17). Catalysed by enoyl-CoA hydratase: Vapar_4646; 3-hydroxyacyl-CoA dehydrogenase / enoyl-CoA hydratase / 3-hydroxybutyryl-CoA epimerase: Vapar_5874.
11) (S)-3-Hydroxydodecanoyl-CoA <=> 3-Oxododecanoyl-CoA. (S)-3-Hydroxydodecanoyl-CoA + NAD+ <=> 3-Oxododecanoyl-CoA + NADH + H+ (R04741, EC 1.1.1.35). Catalysed by 3-hydroxyacyl-CoA dehydrogenase / enoyl-CoA hydratase / 3-hydroxybutyryl-CoA epimerase: Vapar_5874; 3-hydroxyacyl-CoA dehydrogenase: Vapar_0812, Vapar_0844, Vapar_2925.
12) 3-Oxododecanoyl-CoA <=> Decanoyl-CoA + Acetyl-CoA. Decanoyl-CoA + Acetyl-CoA <=> CoA + 3-Oxododecanoyl-CoA (R04742, EC 2.3.1.16). Catalysed by acetyl-CoA acyltransferase: Vapar_0814, Vapar_3455.
13) Decanoyl-CoA => trans-Dec-2-enoyl-CoA. Decanoyl-CoA + FAD <=> trans-Dec-2-enoyl-CoA + FADH2 (R04754, EC 1.3.8.7, 1.3.8.8, 1.3.99.-). Catalysed by acyl-CoA dehydrogenase: Vapar_1312, Vapar_2628, Vapar_4712, Vapar_5041, Vapar_6158, Vapar_6219; long-chain-acyl-CoA dehydrogenase: Vapar_0443, Vapar_5772; acyl-CoA dehydrogenase: Vapar_1437.
14) trans-Dec-2-enoyl-CoA <=> (S)-Hydroxydecanoyl-CoA. (S)-Hydroxydecanoyl-CoA <=> trans-Dec-2-enoyl-CoA + H2O (R04744, EC 4.2.1.17). Catalysed by enoyl-CoA hydratase: Vapar_4646; 3-hydroxyacyl-CoA dehydrogenase / enoyl-CoA hydratase / 3-hydroxybutyryl-CoA epimerase: Vapar_5874.
15) (S)-Hydroxydecanoyl-CoA <=> 3-Oxodecanoyl-CoA. (S)-Hydroxydecanoyl-CoA + NAD+ <=> 3-Oxodecanoyl-CoA + NADH + H+ (R04743, EC 1.1.1.35). Catalysed by 3-hydroxyacyl-CoA dehydrogenase: Vapar_0812, Vapar_0844, Vapar_2925.
16) 3-Oxodecanoyl-CoA <=> Octanoyl-CoA + Acetyl-CoA. Octanoyl-CoA + Acetyl-CoA <=> CoA + 3-Oxodecanoyl-CoA (R03778, EC 2.3.1.16). Catalysed by acetyl-CoA acyltransferase: Vapar_0814, Vapar_3455.
17) Octanoyl-CoA => trans-Oct-2-enoyl-CoA. Octanoyl-CoA + FAD <=> trans-Oct-2-enoyl-CoA + FADH2 (R03777, EC 1.3.8.7, 1.3.8.8, 1.3.99.-). Catalysed by acyl-CoA dehydrogenase: Vapar_1312, Vapar_2628, Vapar_4712, Vapar_5041, Vapar_6158, Vapar_6219; long-chain-acyl-CoA dehydrogenase: Vapar_0443, Vapar_5772; acyl-CoA dehydrogenase: Vapar_1437.
18) trans-Oct-2-enoyl-CoA <=> (S)-3-Hydroxyoctanoyl-CoA. (S)-3-Hydroxyoctanoyl-CoA <=> trans-Oct-2-enoyl-CoA + H2O (R04746, EC 4.2.1.17). Catalysed by enoyl-CoA hydratase: Vapar_4646; 3-hydroxyacyl-CoA dehydrogenase / enoyl-CoA hydratase / 3-hydroxybutyryl-CoA epimerase: Vapar_5874.
19) (S)-3-Hydroxyoctanoyl-CoA <=> 3-Oxooctanoyl-CoA. (S)-3-Hydroxyoctanoyl-CoA + NAD+ <=> 3-Oxooctanoyl-CoA + NADH + H+ (R04745, EC 1.1.1.35). Catalysed by 3-hydroxyacyl-CoA dehydrogenase / enoyl-CoA hydratase / 3-hydroxybutyryl-CoA epimerase: Vapar_5874; 3-hydroxyacyl-CoA dehydrogenase: Vapar_0812, Vapar_0844, Vapar_2925.
20) 3-Oxooctanoyl-CoA <=> Hexanoyl-CoA + Acetyl-CoA. Hexanoyl-CoA + Acetyl-CoA <=> CoA + 3-Oxooctanoyl-CoA (R04747, EC 2.3.1.16). Catalysed by acetyl-CoA acyltransferase: Vapar_0814, Vapar_3455.
21) Hexanoyl-CoA => trans-Hex-2-enoyl-CoA. Hexanoyl-CoA + FAD <=> trans-Hex-2-enoyl-CoA + FADH2 (R04751, EC 1.3.8.1, 1.3.8.7, 1.3.8.8, 1.3.99.-). Catalysed by butyryl-CoA dehydrogenase: Vapar_4730; acyl-CoA dehydrogenase: Vapar_1312, Vapar_2628, Vapar_4712, Vapar_5041, Vapar_6158, Vapar_6219; long-chain-acyl-CoA dehydrogenase: Vapar_0443, Vapar_5772; acyl-CoA dehydrogenase: Vapar_1437.
22) trans-Hex-2-enoyl-CoA <=> (S)-Hydroxyhexanoyl-CoA. (S)-Hydroxyhexanoyl-CoA <=> trans-Hex-2-enoyl-CoA + H2O (R04749, EC 4.2.1.17). Catalysed by enoyl-CoA hydratase: Vapar_4646; 3-hydroxyacyl-CoA dehydrogenase / enoyl-CoA hydratase / 3-hydroxybutyryl-CoA epimerase: Vapar_5874.
23) (S)-Hydroxyhexanoyl-CoA <=> 3-Oxohexanoyl-CoA. (S)-Hydroxyhexanoyl-CoA + NAD+ <=> 3-Oxohexanoyl-CoA + NADH + H+ (R04748, EC 1.1.1.35). Catalysed by 3-hydroxyacyl-CoA dehydrogenase / enoyl-CoA hydratase / 3-hydroxybutyryl-CoA epimerase: Vapar_5874; 3-hydroxyacyl-CoA dehydrogenase: Vapar_0812, Vapar_0844, Vapar_2925.
24) 3-Oxohexanoyl-CoA <=> Butanoyl-CoA + Acetyl-CoA. Acetyl-CoA + Butanoyl-CoA <=> CoA + 3-Oxohexanoyl-CoA (R01177, EC 2.3.1.16, 2.3.1.9). Catalysed by acetyl-CoA C-acetyltransferase: Vapar_0445, Vapar_0843, Vapar_1841, Vapar_2023, Vapar_2923, Vapar_4732, Vapar_5341, Vapar_5357, Vapar_5670, Vapar_5873; acetyl-CoA acyltransferase: Vapar_0814, Vapar_3455.
25) Butanoyl-CoA <=> Crotonoyl-CoA. Butanoyl-CoA + FAD <=> FADH2 + Crotonoyl-CoA (R01175, EC 1.3.8.1, 1.3.8.7, 1.3.99.-). Catalysed by butyryl-CoA dehydrogenase: Vapar_4730; acyl-CoA dehydrogenase: Vapar_1312, Vapar_2628, Vapar_4712, Vapar_5041, Vapar_6158, Vapar_6219; acyl-CoA dehydrogenase: Vapar_1437.
26) Crotonoyl-CoA <=> (S)-3-Hydroxybutanoyl-CoA. (S)-3-Hydroxybutanoyl-CoA <=> Crotonoyl-CoA + H2O (R03026, EC 4.2.1.17). Catalysed by enoyl-CoA hydratase: Vapar_4646; 3-hydroxyacyl-CoA dehydrogenase / enoyl-CoA hydratase / 3-hydroxybutyryl-CoA epimerase: Vapar_5874.
27) (S)-3-Hydroxybutanoyl-CoA <=> Acetoacetyl-CoA. (S)-3-Hydroxybutanoyl-CoA + NAD+ <=> Acetoacetyl-CoA + NADH + H+ (R01975, EC 1.1.1.35). Catalysed by 3-hydroxyacyl-CoA dehydrogenase / enoyl-CoA hydratase / 3-hydroxybutyryl-CoA epimerase: Vapar_5874; 3-hydroxyacyl-CoA dehydrogenase: Vapar_0812, Vapar_0844, Vapar_2925.
28) Acetoacetyl-CoA <=> Acetyl-CoA. 2 Acetyl-CoA <=> CoA + Acetoacetyl-CoA (R00238, EC 2.3.1.16, 2.3.1.9). Catalysed by acetyl-CoA C-acetyltransferase: Vapar_0445, Vapar_0843, Vapar_1841, Vapar_2023, Vapar_2923, Vapar_4732, Vapar_5341, Vapar_5357, Vapar_5670, Vapar_5873; acetyl-CoA acyltransferase: Vapar_0814, Vapar_3455.

[Fatty acid biosynthesis, initiation (module M00082, complete in this genome)]
1) Acetyl-CoA => Malonyl-CoA. ATP + Acetyl-CoA + HCO3- <=> ADP + Orthophosphate + Malonyl-CoA (R00742, EC 6.4.1.2). Catalysed by acetyl-CoA carboxylase, biotin carboxylase subunit: Vapar_0950, Vapar_6363; acetyl-CoA carboxylase carboxyl transferase subunit alpha: Vapar_3088; acetyl-CoA carboxylase carboxyl transferase subunit beta: Vapar_1413; acetyl-CoA carboxylase biotin carboxyl carrier protein: Vapar_0949, Vapar_6362, Vapar_6366.
2) Malonyl-CoA => Malonyl-[acyl-carrier protein]. Malonyl-CoA + Acyl-carrier protein <=> CoA + Malonyl-[acyl-carrier protein] (R01626, EC 2.3.1.39). Catalysed by [acyl-carrier-protein] S-malonyltransferase: Vapar_1390, Vapar_5368.
3) From the substrate of step 1: Acetyl-CoA => Acetyl-[acyl-carrier protein]. Reaction R01624. No gene is listed for this step.
4) Acetyl-[acyl-carrier protein] + Malonyl-[acyl-carrier protein] => Acetoacetyl-[acp]. Reaction R04355 (Vapar_0262, Vapar_0539, Vapar_3383, Vapar_0033, Vapar_1393, Vapar_1846), as in step 1 of module M00083.
- Alternative to steps 3-4: Acetyl-CoA + Malonyl-[acyl-carrier protein] => Acetoacetyl-[acp]. Acetyl-CoA + Malonyl-[acyl-carrier protein] <=> Acetoacetyl-[acp] + CoA + CO2 (R10707, EC 2.3.1.180). Catalysed by 3-oxoacyl-[acyl-carrier-protein] synthase III: Vapar_1389, Vapar_2349, Vapar_3389.

[Further reactions]
- Hexadecanoic acid => Palmitoyl-CoA. ATP + Hexadecanoic acid + CoA <=> AMP + Palmitoyl-CoA + Diphosphate (R01280, EC 6.2.1.3). Catalysed by long-chain-fatty-acid---CoA ligase: Vapar_0394, Vapar_1316, Vapar_4769, Vapar_4793, Vapar_4884, Vapar_4936, Vapar_5006, Vapar_5352.
- Hexadecanoyl-[acp] => 3-Oxostearoyl-[acp]. Hexadecanoyl-[acp] + Malonyl-[acyl-carrier protein] <=> 3-Oxostearoyl-[acp] + Acyl-carrier protein + CO2 (R07762, EC 2.3.1.179, 2.3.1.41). Catalysed by 3-oxoacyl-[acyl-carrier-protein] synthase I: Vapar_0262, Vapar_0539, Vapar_3383; 3-oxoacyl-[acyl-carrier-protein] synthase II: Vapar_0033, Vapar_1393, Vapar_1846.
- 3-Oxostearoyl-[acp] => (3R)-3-Hydroxyoctadecanoyl-[acyl-carrier protein]. 3-Oxostearoyl-[acp] + NADPH + H+ <=> (3R)-3-Hydroxyoctadecanoyl-[acyl-carrier protein] + NADP+ (R07763, EC 1.1.1.100). Catalysed by 3-oxoacyl-[acyl-carrier protein] reductase: Vapar_0624, Vapar_1256, Vapar_1391, Vapar_1499, Vapar_1509, Vapar_1720, Vapar_2678, Vapar_5033, Vapar_5678, Vapar_5771.
- (3R)-3-Hydroxyoctadecanoyl-[acyl-carrier protein] => (2E)-Octadecenoyl-[acp]. (3R)-3-Hydroxyoctadecanoyl-[acyl-carrier protein] <=> (2E)-Octadecenoyl-[acp] + H2O (R07764, EC 2.3.1.-, 4.2.1.-). Catalysed by 3-hydroxyacyl-[acyl-carrier-protein] dehydratase: Vapar_2610.
- (2E)-Octadecenoyl-[acp] => Octadecanoyl-[acyl-carrier protein]. (2E)-Octadecenoyl-[acp] + NADH + H+ <=> Octadecanoyl-[acyl-carrier protein] + NAD+ (R07765, EC 1.3.1.9). Catalysed by enoyl-[acyl-carrier protein] reductase I: Vapar_2740.
- Links Stearoyl-CoA and Oleoyl-CoA. Stearoyl-CoA + 2 Ferrocytochrome b5 + Oxygen + 2 H+ <=> Oleoyl-CoA + 2 Ferricytochrome b5 + 2 H2O (R02222, EC 1.14.19.1). Catalysed by stearoyl-CoA desaturase (Delta-9 desaturase): Vapar_1280.

[Modules complete in this genome]
- beta-Oxidation, acyl-CoA synthesis (M00086)
- Fatty acid biosynthesis, initiation (M00082)
- Fatty acid biosynthesis, elongation (M00083)
- beta-Oxidation (M00087)
